Amino acid metabolism: Valine, Leucine and Isoleucine biosynthesis in an organism or community that the file does not name
Subsystem of SRR9205843.asm1 (Gibbons-Lab/2021_microbiome_course_data), a genome-scale metabolic model of an organism or community that the file does not name. It holds 3 reactions and 3 genes.
The model file names no subsystems; reactions are grouped by the subsystem or pathway that their identifiers have in BiGG, VMH, KEGG or MetaCyc, so a group may be only a fragment of its pathway.

1. Acetolactate synthase (step 2) (ACLSb)
   2-(alpha-Hydroxyethyl)thiamine diphosphate + Pyruvate → (S)-2-Acetolactate + Thiamine diphosphate  (cytosol)
   Genes: k141_100_143 or k141_55_32

2. Ketol-acid reductoisomerase (KARI_1)
   (S)-2-Aceto-2-hydroxybutanoate → (R)-3-Hydroxy-3-methyl-2-oxopentanoate  (cytosol)
   Genes: k141_100_140

3. Ketol-acid reductoisomerase, (R)-2,3-Dihydroxy-3-methylpentanoate forming (KARI_23dhmp_1)
   (R)-3-Hydroxy-3-methyl-2-oxopentanoate + H+ + NADPH → (R)-2,3-Dihydroxy-3-methylpentanoate + NADP+  (cytosol)
   Genes: k141_100_140

Genes: k141_100_143, k141_55_32, k141_100_140